cholesterol degradation to androstenedione I (cholesterol oxidase) in an organism or community that the file does not name
Subsystem of filtered-Reactions.tbl (DriesClose/Validation-PaRMMoSaHN), a genome-scale metabolic model of an organism or community that the file does not name. It holds 41 reactions and 3 genes.

- CoA + 3-Oxoadipyl-CoA → Acetyl-CoA + Succinyl-CoA in the cytosol. Succinyl-CoA:acetyl-CoA C-acyltransferase (EC 2.3.1.9, 2.3.1.16), encoded by HFBJIN_02335 or HFBJIN_18645.
- Acetyl-CoA + Propionyl-CoA ⇌ CoA + 2-Methylacetoacetyl-CoA in the cytosol. acetyl-CoA:propanoyl-CoA 2-C-acetyltransferase (EC 2.3.1.9, 2.3.1.16), encoded by HFBJIN_02335 or HFBJIN_18645.
- Acetyl-CoA + Butyryl-CoA ⇌ CoA + 3-Oxohexanoyl-CoA in the cytosol. butanoyl-CoA:acetyl-CoA C-butanoyltransferase (EC 2.3.1.9, 2.3.1.16), encoded by HFBJIN_02335 or HFBJIN_18645.
- NAD + (S)-Hydroxyhexanoyl-CoA ⇌ H+ + NADH + 3-Oxohexanoyl-CoA in the cytosol. (S)-Hydroxyhexanoyl-CoA:NAD+ oxidoreductase (EC 1.1.1.35), encoded by HFBJIN_01740.
- Acetyl-CoA + Octanoyl-CoA ⇌ CoA + 3-Oxodecanoyl-CoA in the cytosol. Octanoyl-CoA:acetyl-CoA C-acyltransferase (EC 2.3.1.9, 2.3.1.16), encoded by HFBJIN_02335 or HFBJIN_18645.
- NAD + (S)-Hydroxydecanoyl-CoA ⇌ H+ + NADH + 3-Oxodecanoyl-CoA in the cytosol. (S)-Hydroxydecanoyl-CoA:NAD+ oxidoreductase (EC 1.1.1.35), encoded by HFBJIN_01740.
- Acetyl-CoA + Myristoyl-CoA ⇌ CoA + 3-Oxopalmitoyl-CoA in the cytosol. myristoyl-CoA:acetylCoA C-myristoyltransferase (EC 2.3.1.9, 2.3.1.16), encoded by HFBJIN_02335 or HFBJIN_18645.
- NAD + (S)-3-Hydroxyhexadecanoyl-CoA ⇌ H+ + NADH + 3-Oxopalmitoyl-CoA in the cytosol. (S)-3-Hydroxyhexadecanoyl-CoA:NAD+ oxidoreductase (EC 1.1.1.35), encoded by HFBJIN_01740.
- Acetyl-CoA + Decanoyl-CoA ⇌ CoA + 3-Oxododecanoyl-CoA in the cytosol. Decanoyl-CoA:acetyl-CoA C-acyltransferase (EC 2.3.1.9, 2.3.1.16), encoded by HFBJIN_02335 or HFBJIN_18645.
- NAD + (S)-3-Hydroxydodecanoyl-CoA ⇌ H+ + NADH + 3-Oxododecanoyl-CoA in the cytosol. (S)-3-Hydroxydodecanoyl-CoA:NAD+ oxidoreductase (EC 1.1.1.35), encoded by HFBJIN_01740.
- Acetyl-CoA + Hexanoyl-CoA ⇌ CoA + 3-Oxooctanoyl-CoA in the cytosol. Hexanoyl-CoA:acetyl-CoA C-acyltransferase (EC 2.3.1.9, 2.3.1.16), encoded by HFBJIN_02335 or HFBJIN_18645.
- NAD + (S)-Hydroxyoctanoyl-CoA ⇌ H+ + NADH + 3-Oxooctanoyl-CoA in the cytosol. (S)-Hydroxyoctanoyl-CoA:NAD+ oxidoreductase (EC 1.1.1.35), encoded by HFBJIN_01740.
- CoA + Benzoyl acetyl-CoA ⇌ H+ + Acetyl-CoA + Benzoyl-CoA in the cytosol. rxn03796 (EC 2.3.1.9, 2.3.1.16), encoded by HFBJIN_02335 or HFBJIN_18645.
- Acetyl-CoA + Acyl-CoA ⇌ CoA + 3-Oxoacyl-CoA in the cytosol. Acyl-CoA:acetyl-CoA C-acyltransferase (EC 2.3.1.9, 2.3.1.16), encoded by HFBJIN_02335 or HFBJIN_18645.
- NAD + (S)-3-Hydroxyacyl-CoA ⇌ H+ + NADH + 3-Oxoacyl-CoA in the cytosol. (3S)-3-Hydroxyacyl-CoA:NAD+ oxidoreductase (EC 1.1.1.35), encoded by HFBJIN_01740.
- Acetyl-CoA + Lauroyl-CoA ⇌ CoA + 3-Oxotetradecanoyl-CoA in the cytosol. Lauroyl-CoA:acetyl-CoA C-acyltransferase (EC 2.3.1.9, 2.3.1.16), encoded by HFBJIN_02335 or HFBJIN_18645.
- H+ + NADH + 3-Oxotetradecanoyl-CoA → NAD + (S)-3-Hydroxytetradecanoyl-CoA in the cytosol. (S)-3-Hydroxytetradecanoyl-CoA:NAD+ oxidoreductase (EC 1.1.1.35), encoded by HFBJIN_01740.
- Acetyl-CoA + OPC6-CoA ⇌ CoA + 3-Oxo-OPC8-CoA in the cytosol. rxn07681 (EC 2.3.1.9, 2.3.1.16), encoded by HFBJIN_02335 or HFBJIN_18645.
- NAD + 3-Hydroxy-OPC8-CoA ⇌ H+ + NADH + 3-Oxo-OPC8-CoA in the cytosol. rxn07680 (EC 1.1.1.35), encoded by HFBJIN_01740.
- Acetyl-CoA + OPC4-CoA ⇌ CoA + 3-Oxo-OPC6-CoA in the cytosol. rxn07685 (EC 2.3.1.9, 2.3.1.16), encoded by HFBJIN_02335 or HFBJIN_18645.
- NAD + 3-Hydroxy-OPC6-CoA ⇌ H+ + NADH + 3-Oxo-OPC6-CoA in the cytosol. rxn07684 (EC 1.1.1.35), encoded by HFBJIN_01740.
- Acetyl-CoA + (+)-7-Isojasmonic acid CoA ⇌ CoA + 3-Oxo-OPC4-CoA in the cytosol. rxn07689 (EC 2.3.1.9, 2.3.1.16), encoded by HFBJIN_02335 or HFBJIN_18645.
- NAD + 3-Hydroxy-OPC4-CoA ⇌ H+ + NADH + 3-Oxo-OPC4-CoA in the cytosol. rxn07688 (EC 1.1.1.35), encoded by HFBJIN_01740.
- Acetyl-CoA + (4Z,7Z,10Z,13Z,16Z,19Z)-Docosahexaenoyl-CoA ⇌ CoA + (6Z,9Z,12Z,15Z,18Z,21Z)-3-Oxotetracosahexa-6,9,12,15,18,21-enoyl-CoA in the cytosol. rxn07727 (EC 2.3.1.9, 2.3.1.16), encoded by HFBJIN_02335 or HFBJIN_18645.
- Acetyl-CoA + (4Z,7Z,10Z,13Z,16Z)-Docosapentaenoyl-CoA ⇌ CoA + (6Z,9Z,12Z,15Z,18Z)-3-Oxotetracosapenta-6,9,12,15,18-enoyl-CoA in the cytosol. rxn07743 (EC 2.3.1.9, 2.3.1.16), encoded by HFBJIN_02335 or HFBJIN_18645.
- CoA + 7-Methyl-3-oxo-6-octenoyl-CoA ⇌ Acetyl-CoA + 5-Methylhex-4-enoyl-CoA in the cytosol. 7-methyl-3-oxo-6-octenoyl-CoA:acetyl-CoA C-acyltransferase (EC 2.3.1.9, 2.3.1.16), encoded by HFBJIN_02335 or HFBJIN_18645.
- CoA + 5-Methyl-3-oxo-4-hexenoyl-CoA ⇌ H+ + Acetyl-CoA + Dimethylacryloyl-CoA in the cytosol. 3-methylcrotonyl-CoA:acetyl-CoA C-acyltransferase (EC 2.3.1.9, 2.3.1.16), encoded by HFBJIN_02335 or HFBJIN_18645.
- NAD + (S)-3-Hydroxybutyryl-CoA ⇌ H+ + NADH + Acetoacetyl-CoA in the cytosol. (S)-3-Hydroxybutanoyl-CoA:NAD+ oxidoreductase (EC 1.1.1.35), encoded by HFBJIN_01740.
- NAD + 3alpha,7alpha,24-Trihydroxy-5beta-cholestanoyl-CoA ⇌ H+ + NADH + 3alpha,7alpha-Dihydroxy-5beta-24-oxocholestanoyl-CoA in the cytosol. 3alpha,7alpha,24-trihydroxy-5beta-cholestanoyl-CoA:NAD+ oxidoreductase (EC 1.1.1.35), encoded by HFBJIN_01740.
- CoA + 3alpha,7alpha-Dihydroxy-5beta-24-oxocholestanoyl-CoA → Propionyl-CoA + Chenodeoxyglycocholoyl-CoA in the cytosol. acetyl-CoA C-acyltransferase, putative / 3-ketoacyl-CoA thiolase, putative (EC 2.3.1.9, 2.3.1.16), encoded by HFBJIN_02335 or HFBJIN_18645.
- Propionyl-CoA + Choloyl-CoA ⇌ CoA + 3alpha,7alpha,12alpha-Trihydroxy-5beta-24-oxocholestanoyl-CoA in the cytosol. 3alpha,7alpha,12alpha-trihydroxy-5beta-cholanoyl-CoA:propanoyl-CoA C-acyltransferase (EC 2.3.1.176, 2.3.1.154), no gene assigned.
- NAD + 3alpha,7alpha,12alpha,24-Tetrahydroxy-5beta-cholestanoyl-CoA ⇌ H+ + NADH + 3alpha,7alpha,12alpha-Trihydroxy-5beta-24-oxocholestanoyl-CoA in the cytosol. 3alpha,7alpha,12alpha,24-tetrahydroxy-5beta-cholestanoyl-CoA:NAD+ oxidoreductase (EC 1.1.1.35), encoded by HFBJIN_01740.
- NAD + (24R,25R)-3alpha,7alpha,12alpha,24-Tetrahydroxy-5beta-cholestan-26- oyl-CoA ⇌ H+ + NADH + 3alpha,7alpha,12alpha-Trihydroxy-5beta-24-oxocholestanoyl-CoA in the cytosol. 3alpha,7alpha,12alpha,24-tetrahydroxy-5beta-cholestanoyl-CoA:NAD+ oxidoreductase (EC 1.1.1.35), encoded by HFBJIN_01740.
- Propionyl-CoA + 4,8,12-Trimethyltridecanoyl-CoA ⇌ CoA + 3-Oxopristanoyl-CoA in the cytosol. 4,8,12-Trimethyltridecanoyl-CoA:propanoyl-CoA C2-4,8,12-trimethyltridecanoyltransferase (EC 2.3.1.176, 2.3.1.154), no gene assigned.
- Propionyl-CoA + Chenodeoxycholoyl-CoA ⇌ CoA + 3alpha,7alpha-Dihydroxy-5beta-24-oxocholestanoyl-CoA in the cytosol. Propanoyl-CoA:acetyl-CoA C-acyltransferase (EC 2.3.1.176, 2.3.1.154), no gene assigned.
- NAD + (Hydroxymethylphenyl)succinyl-CoA ⇌ H+ + NADH + Benzoylsuccinyl-CoA in the cytosol. (3S)-3-Hydroxyacyl-CoA:NAD+ oxidoreductase (EC 1.1.1.35), encoded by HFBJIN_01740.
- H+ + NADH + 3-Oxoadipyl-CoA → NAD + (3S)-3-Hydroxyadipyl-CoA in the cytosol. (S)-3-hydroxyacyl-CoA:NAD+ oxidoreductase (EC 1.1.1.35), encoded by HFBJIN_01740.
- NAD + 3-Hydroxy-5-methylhex-4-enoyl-CoA ⇌ H+ + NADH + 5-Methyl-3-oxo-4-hexenoyl-CoA in the cytosol. 3-hydroxy-5-methylhex-4-enoyl-CoA:NAD+ oxidoreductase (EC 1.1.1.35), encoded by HFBJIN_01740.
- NAD + (S)-3-Hydroxyoctadecanoyl-CoA → H+ + NADH + 3-Oxostearoyl-CoA in the cytosol. 3-hydroxyacyl-CoA dehydrogenase (3-oxooctadecanoyl-CoA) (EC 1.1.1.35), encoded by HFBJIN_01740.
- CoA + 3-Oxostearoyl-CoA → H+ + Acetyl-CoA + Palmitoyl-CoA in the cytosol. 3-ketoacyl-CoA thiolase (EC 2.3.1.9, 2.3.1.16), encoded by HFBJIN_02335 or HFBJIN_18645.
- NAD + (2R)-3-hydroxy-2-methylpropanoate ⇌ H+ + NADH + (2S)-2-methyl-3-oxopropanoate in the cytosol. 3-Hydroxy-2-methylpropanoate:NAD+ oxidoreductase (EC 1.1.1.35), encoded by HFBJIN_01740.